# Degradation of aromatic compounds - Campylobacter porcelli
KEGG pathway camy01220
Organism: Campylobacter porcelli (Prokaryotes > Bacteria > Campylobacterota > Campylobacter)
The steps and any description are KEGG's general ones. This genome's genes are matched to them by orthology.
Class: Pathway map

[Reactions]
Phenol => 4-Hydroxybenzoate. 4-Hydroxybenzoate <=> Phenol + CO2 (R01238, EC 4.1.1.61). Catalysed by flavin prenyltransferase: ubiX (CSUIS_1544).
